Galactose metabolism - Colwellia sp. Arc7-635
KEGG pathway cov00052
Organism: Colwellia sp. Arc7-635 (Prokaryotes > Bacteria > other Gammaproteobacteria > Colwellia)
The steps and any description are KEGG's general ones. This genome's genes are matched to them by orthology.
Class: Metabolism > Carbohydrate metabolism

[Galactose degradation, Leloir pathway, galactose => alpha-D-glucose-1P (module M00632, partly present)]
Step 1: D-Galactose <=> alpha-D-Galactose (R10619, EC 5.1.3.3). Catalysed by aldose 1-epimerase: EKO29_03745.
Step 2: alpha-D-Galactose => alpha-D-Galactose 1-phosphate. Reaction R01092. No gene is listed for this step.
Step 3: alpha-D-Galactose 1-phosphate + UDP-glucose <=> UDP-alpha-D-galactose + D-Glucose 1-phosphate. Reaction R00955. No gene is listed for this step.
Step 4: UDP-alpha-D-galactose <=> UDP-glucose. UDP-glucose <=> UDP-alpha-D-galactose (R00291, EC 5.1.3.2). Catalysed by UDP-glucose 4-epimerase: galE (EKO29_16485).

[Further reactions]
D-Galactonate => 2-Dehydro-3-deoxy-D-galactonate. D-Galactonate <=> 2-Dehydro-3-deoxy-D-galactonate + H2O (R03033, EC 4.2.1.6). Catalysed by galactonate dehydratase: EKO29_16035.
D-Tagatose 6-phosphate <=> D-Tagatose 1,6-bisphosphate. D-Tagatose 6-phosphate + ATP <=> D-Tagatose 1,6-bisphosphate + ADP (R03236, EC 2.7.1.11). Catalysed by 6-phosphofructokinase 1: EKO29_10805.
D-Tagatose 6-phosphate <=> D-Tagatose 1,6-bisphosphate. CTP + D-Tagatose 6-phosphate <=> CDP + D-Tagatose 1,6-bisphosphate (R03237, EC 2.7.1.11). Catalysed by 6-phosphofructokinase 1: EKO29_10805.
D-Tagatose 6-phosphate <=> D-Tagatose 1,6-bisphosphate. UTP + D-Tagatose 6-phosphate <=> UDP + D-Tagatose 1,6-bisphosphate (R03238, EC 2.7.1.11). Catalysed by 6-phosphofructokinase 1: EKO29_10805.
D-Tagatose 6-phosphate <=> D-Tagatose 1,6-bisphosphate. ITP + D-Tagatose 6-phosphate <=> IDP + D-Tagatose 1,6-bisphosphate (R03239, EC 2.7.1.11). Catalysed by 6-phosphofructokinase 1: EKO29_10805.
alpha-D-Glucose <=> alpha-D-Glucose 6-phosphate. ATP + alpha-D-Glucose <=> ADP + alpha-D-Glucose 6-phosphate (R01786, EC 2.7.1.2). Catalysed by glucokinase: EKO29_10770.
D-Glucose 1-phosphate <=> UDP-glucose. UTP + D-Glucose 1-phosphate <=> Diphosphate + UDP-glucose (R00289, EC 2.7.7.9). Catalysed by UTP--glucose-1-phosphate uridylyltransferase: galU (EKO29_16520).
D-Glucose 1-phosphate <=> alpha-D-Glucose 6-phosphate (R00959, EC 5.4.2.2). Catalysed by phosphoglucomutase: EKO29_05605.
